Pathway: Metabolic pathways - Helicobacter pylori BM012A (part 4 of 4)
KEGG pathway heb01100
Organism: Helicobacter pylori BM012A (Prokaryotes > Bacteria > Campylobacterota > Helicobacter)
Projected from a reference pathway through KEGG orthologs, so not all of it need apply to this organism.

## Further reactions
* Xanthosine 5'-phosphate <=> Xanthosine. Xanthosine 5'-phosphate + H2O <=> Xanthosine + Orthophosphate (R02719, EC 3.1.3.5). Catalysed by 5'/3'-nucleotidase: U063_0746.
* Xanthosine <=> Xanthine. Xanthosine + Orthophosphate <=> Xanthine + alpha-D-Ribose 1-phosphate (R02297, EC 2.4.2.1). Catalysed by purine-nucleoside phosphorylase: U063_0174.
* Deoxyguanosine <=> dGMP. dGMP + H2O <=> Deoxyguanosine + Orthophosphate (R01968, EC 3.1.3.5). Catalysed by 5'/3'-nucleotidase: U063_0746.
* Deoxyguanosine <=> Guanine. Deoxyguanosine + Orthophosphate <=> Guanine + 2-Deoxy-D-ribose 1-phosphate (R01969, EC 2.4.2.1). Catalysed by purine-nucleoside phosphorylase: U063_0174.
* Tetrahydrofolate <=> 10-Formyltetrahydrofolate. 10-Formyltetrahydrofolate + H2O <=> Formate + Tetrahydrofolate (R00944, EC 3.5.1.10). Catalysed by formyltetrahydrofolate deformylase: U063_0238.
* Tetrahydrofolate <=> 10-Formyltetrahydrofolate. L-Methionyl-tRNA + 10-Formyltetrahydrofolate <=> Tetrahydrofolate + N-Formylmethionyl-tRNA (R03940, EC 2.1.2.9). Catalysed by methionyl-tRNA formyltransferase: U063_1457.
* Adenylyl sulfate <=> P1,P4-Bis(5'-adenosyl)tetraphosphate. Adenylyl sulfate + ATP <=> Sulfate + P1,P4-Bis(5'-adenosyl)tetraphosphate (R01618, EC 2.7.7.53). Catalysed by ATP adenylyltransferase: U063_1045.
* Adenosine <=> Adenine. Adenosine + Orthophosphate <=> Adenine + alpha-D-Ribose 1-phosphate (R01561, EC 2.4.2.1). Catalysed by purine-nucleoside phosphorylase: U063_0174.
* AMP <=> Adenine. AMP + Diphosphate <=> Adenine + 5-Phospho-alpha-D-ribose 1-diphosphate (R00190, EC 2.4.2.7). Catalysed by adenine phosphoribosyltransferase: U063_0877.
* P1,P4-Bis(5'-adenosyl)tetraphosphate <=> ADP. ADP + ATP <=> Orthophosphate + P1,P4-Bis(5'-adenosyl)tetraphosphate (R00126, EC 2.7.7.53). Catalysed by ATP adenylyltransferase: U063_1045.
* 3',5'-Cyclic AMP <=> AMP. 3',5'-Cyclic AMP + H2O <=> AMP (R00191, EC 3.1.4.17). Catalysed by 3',5'-cyclic-nucleotide phosphodiesterase: U063_1246.
* dADP <=> dAMP. ATP + dAMP <=> ADP + dADP (R01547, EC 2.7.4.3). Catalysed by adenylate kinase: U063_0922.
* dAMP <=> Deoxyadenosine. dAMP + H2O <=> Deoxyadenosine + Orthophosphate (R02088, EC 3.1.3.5). Catalysed by 5'/3'-nucleotidase: U063_0746.
* Deoxyadenosine <=> Adenine. Deoxyadenosine + Orthophosphate <=> Adenine + 2-Deoxy-D-ribose 1-phosphate (R02557, EC 2.4.2.1). Catalysed by purine-nucleoside phosphorylase: U063_0174.
* 1-(5'-Phosphoribosyl)-5-amino-4-imidazolecarboxamide <=> 5-Amino-4-imidazolecarboxyamide. 1-(5'-Phosphoribosyl)-5-amino-4-imidazolecarboxamide + Diphosphate <=> 5-Amino-4-imidazolecarboxyamide + 5-Phospho-alpha-D-ribose 1-diphosphate (R04378, EC 2.4.2.7). Catalysed by adenine phosphoribosyltransferase: U063_0877.
* Hypoxanthine <=> Deoxyinosine. Deoxyinosine + Orthophosphate <=> Hypoxanthine + 2-Deoxy-D-ribose 1-phosphate (R02748, EC 2.4.2.1). Catalysed by purine-nucleoside phosphorylase: U063_0174.
* IMP <=> GMP. IMP + Ammonia + NADP+ <=> GMP + NADPH + H+ (R01134, EC 1.7.1.7). Catalysed by GMP reductase: U063_1159.
* Dimethylallyl diphosphate <=> tRNA containing 6-isopentenyladenosine. Dimethylallyl diphosphate + tRNA adenine <=> Diphosphate + tRNA containing 6-isopentenyladenosine (R01122, EC 2.5.1.75). Catalysed by tRNA dimethylallyltransferase: U063_0102.
* 2-Oxobutanoate <=> Propanoyl-CoA. 2 Oxidized ferredoxin + 2-Oxobutanoate + CoA <=> 2 Reduced ferredoxin + Propanoyl-CoA + CO2 + 2 H+ (R01199, EC 1.2.7.1). Catalysed by pyruvate ferredoxin oxidoreductase alpha subunit: U063_1426; pyruvate ferredoxin oxidoreductase beta subunit: U063_1427; pyruvate ferredoxin oxidoreductase delta subunit: U063_1425; pyruvate ferredoxin oxidoreductase gamma subunit: U063_1424.
* D-Fructose 1-phosphate <=> Glycerone phosphate. D-Fructose 1-phosphate <=> Glycerone phosphate + D-Glyceraldehyde (R02568, EC 4.1.2.13). Catalysed by fructose-bisphosphate aldolase, class II: U063_0514.
* beta-D-Glucose <=> beta-D-Glucose 6-phosphate. ATP + beta-D-Glucose <=> ADP + beta-D-Glucose 6-phosphate (R01600, EC 2.7.1.2). Catalysed by glucokinase: U063_1419.
* CTP <=> CMP. CTP + H2O <=> CMP + Diphosphate (R00515, EC 3.6.1.-). Catalysed by nucleoside triphosphate pyrophosphatase: U063_0365.
* CMP <=> Cytidine. CMP + H2O <=> Cytidine + Orthophosphate (R00511, EC 3.1.3.5). Catalysed by 5'/3'-nucleotidase: U063_0746.
* dCTP <=> dUTP. dCTP + H2O <=> dUTP + Ammonia (R02325, EC 3.5.4.13). Catalysed by dCTP deaminase: U063_1394.
* dUDP <=> dUMP. ATP + dUMP <=> ADP + dUDP (R02098, EC 2.7.4.9). Catalysed by dTMP kinase: U063_1496.
* L-Serine <=> Dehydroalanine. L-Serine <=> Dehydroalanine + H2O (R00590, EC 4.3.1.17). Catalysed by L-serine dehydratase: U063_0471.
* L-Serine <=> 5,10-Methylenetetrahydromethanopterin. L-Serine + 5,6,7,8-Tetrahydromethanopterin <=> 5,10-Methylenetetrahydromethanopterin + Glycine + H2O (R09099, EC 2.1.2.1). Catalysed by glycine hydroxymethyltransferase: U063_0525.
* Uroporphyrinogen I <=> Coproporphyrinogen I. Uroporphyrinogen I <=> Coproporphyrinogen I + 4 CO2 (R04972, EC 4.1.1.37). Catalysed by uroporphyrinogen decarboxylase: U063_0910.
* Hydroxyproline <=> L-1-Pyrroline-3-hydroxy-5-carboxylate. Hydroxyproline + NAD+ <=> L-1-Pyrroline-3-hydroxy-5-carboxylate + NADH + H+ (R03291, EC 1.5.1.2). Catalysed by pyrroline-5-carboxylate reductase: U063_0193.
* Hydroxyproline <=> L-1-Pyrroline-3-hydroxy-5-carboxylate. Hydroxyproline + NADP+ <=> L-1-Pyrroline-3-hydroxy-5-carboxylate + NADPH + H+ (R03293, EC 1.5.1.2). Catalysed by pyrroline-5-carboxylate reductase: U063_0193.
* alpha-D-Ribose 1-phosphate <=> D-Ribose 5-phosphate (R01057, EC 5.4.2.2, 5.4.2.7). Catalysed by phosphopentomutase: U063_0173; phosphomannomutase / phosphoglucomutase: U063_0331.
* UMP <=> UTP. UTP + H2O <=> UMP + Diphosphate (R00662, EC 3.6.1.-). Catalysed by nucleoside triphosphate pyrophosphatase: U063_0365.
* UMP <=> Uridine. UMP + H2O <=> Uridine + Orthophosphate (R00963, EC 3.1.3.5). Catalysed by 5'/3'-nucleotidase: U063_0746.
* Thiamin diphosphate <=> Thiamin triphosphate. Thiamin diphosphate + ADP <=> Thiamin triphosphate + AMP (R11319, EC 2.7.4.3). Catalysed by adenylate kinase: U063_0922.
* 2-Polyprenyl-6-methoxy-1,4-benzoquinone <=> 2-Polyprenyl-3-methyl-6-methoxy-1,4-benzoquinone. 2-Polyprenyl-6-methoxy-1,4-benzoquinone + S-Adenosyl-L-methionine <=> 2-Polyprenyl-3-methyl-6-methoxy-1,4-benzoquinone + S-Adenosyl-L-homocysteine (R08774). Catalysed by demethylmenaquinone methyltransferase / 2-methoxy-6-polyprenyl-1,4-benzoquinol methylase: U063_1505.
* meso-2,6-Diaminoheptanedioate <=> UDP-N-acetylmuramoyl-L-alanyl-gamma-D-glutamyl-meso-2,6-diaminopimelate. ATP + UDP-N-acetylmuramoyl-L-alanyl-D-glutamate + meso-2,6-Diaminoheptanedioate <=> ADP + Orthophosphate + UDP-N-acetylmuramoyl-L-alanyl-gamma-D-glutamyl-meso-2,6-diaminopimelate (R02788, EC 6.3.2.13). Catalysed by UDP-N-acetylmuramoyl-L-alanyl-D-glutamate--2,6-diaminopimelate ligase: U063_1516.
* UDP-N-acetylmuramoyl-L-alanyl-gamma-D-glutamyl-meso-2,6-diaminopimelate <=> UDP-N-acetylmuramoyl-L-alanyl-D-glutamyl-6-carboxy-L-lysyl-D-alanyl-D-alanine. ATP + UDP-N-acetylmuramoyl-L-alanyl-gamma-D-glutamyl-meso-2,6-diaminopimelate + D-Alanyl-D-alanine <=> ADP + Orthophosphate + UDP-N-acetylmuramoyl-L-alanyl-D-glutamyl-6-carboxy-L-lysyl-D-alanyl-D-alanine (R04617, EC 6.3.2.10). Catalysed by UDP-N-acetylmuramoyl-tripeptide--D-alanyl-D-alanine ligase: U063_1044.
* UDP-N-acetylmuramoyl-L-alanyl-D-glutamyl-6-carboxy-L-lysyl-D-alanyl-D-alanine <=> Undecaprenyl-diphospho-N-acetylmuramoyl-L-alanyl-D-glutamyl-meso-2,6-diaminopimeloyl-D-alanyl-D-alanine. UDP-N-acetylmuramoyl-L-alanyl-D-glutamyl-6-carboxy-L-lysyl-D-alanyl-D-alanine + di-trans,poly-cis-Undecaprenyl phosphate <=> UMP + Undecaprenyl-diphospho-N-acetylmuramoyl-L-alanyl-D-glutamyl-meso-2,6-diaminopimeloyl-D-alanyl-D-alanine (R05630, EC 2.7.8.13). Catalysed by phospho-N-acetylmuramoyl-pentapeptide-transferase: U063_0801.
* Undecaprenyl-diphospho-N-acetylmuramoyl-L-alanyl-D-glutamyl-meso-2,6-diaminopimeloyl-D-alanyl-D-alanine <=> Undecaprenyl-diphospho-N-acetylmuramoyl-(N-acetylglucosamine)-L-alanyl-D-glutamyl-meso-2,6-diaminopimeloyl-D-alanyl-D-alanine. Undecaprenyl-diphospho-N-acetylmuramoyl-L-alanyl-D-glutamyl-meso-2,6-diaminopimeloyl-D-alanyl-D-alanine + UDP-N-acetyl-alpha-D-glucosamine <=> Undecaprenyl-diphospho-N-acetylmuramoyl-(N-acetylglucosamine)-L-alanyl-D-glutamyl-meso-2,6-diaminopimeloyl-D-alanyl-D-alanine + UDP (R05032, EC 2.4.1.227). Catalysed by UDP-N-acetylglucosamine--N-acetylmuramyl-(pentapeptide) pyrophosphoryl-undecaprenol N-acetylglucosamine transferase: U063_0196.
* (Indol-3-yl)acetamide <=> Indole-3-acetate. (Indol-3-yl)acetamide + H2O <=> Indole-3-acetate + Ammonia (R03096, EC 3.5.1.4). Catalysed by amidase: U063_0634.
* 3-Hydroxyanthranilate <=> Cinnavalininate. 2 3-Hydroxyanthranilate + 4 Oxygen <=> Cinnavalininate + 2 Superoxide + 2 Hydrogen peroxide + 2 H+ (R02670, EC 1.11.1.6). Catalysed by catalase: U063_1178, U063_1188.
* Nicotinate D-ribonucleotide <=> Nicotinate D-ribonucleoside. Nicotinate D-ribonucleotide + H2O <=> Nicotinate D-ribonucleoside + Orthophosphate (R03346, EC 3.1.3.5). Catalysed by 5'/3'-nucleotidase: U063_0746.
* Nicotinate D-ribonucleoside <=> Nicotinate. Nicotinate D-ribonucleoside + Orthophosphate <=> Nicotinate + alpha-D-Ribose 1-phosphate + H+ (R02295, EC 2.4.2.1). Catalysed by purine-nucleoside phosphorylase: U063_0174.
* NAD+ <=> NADP+. ATP + NAD+ <=> ADP + NADP+ (R00104, EC 2.7.1.23). Catalysed by NAD+ kinase: U063_1562.
* NAD+ <=> Nicotinamide. NAD+ + Histone N6-acetyl-L-lysine + H2O <=> Nicotinamide + Histone-L-lysine + O-Acetyl-ADP-ribose + H+ (R10633, EC 2.3.1.286). Catalysed by NAD-dependent protein deacetylase/lipoamidase: U063_0347.
* NAD+ <=> Nicotinamide. NAD+ + Protein N6-acetyl-L-lysine + H2O <=> Nicotinamide + Protein lysine + O-Acetyl-ADP-ribose + H+ (R10634, EC 2.3.1.286). Catalysed by NAD-dependent protein deacetylase/lipoamidase: U063_0347.
* dGDP <=> dGMP. ATP + dGMP <=> ADP + dGDP (R02090, EC 2.7.4.8). Catalysed by guanylate kinase: U063_0662.
* L-Alanine <=> Pyruvate. L-Alanine + NAD+ + H2O <=> Pyruvate + Ammonia + NADH + H+ (R00396, EC 1.4.1.1). Catalysed by alanine dehydrogenase: U063_1558.
* L-Alanine <=> D-Alanine (R00401, EC 5.1.1.1). Catalysed by alanine racemase: U063_0735.
* 4-Guanidinobutanamide <=> 4-Guanidinobutanoate. 4-Guanidinobutanamide + H2O <=> 4-Guanidinobutanoate + Ammonia (R03180, EC 3.5.1.4). Catalysed by amidase: U063_0634.
* Indole <=> L-Tryptophan. L-Serine + Indole <=> L-Tryptophan + H2O (R00674, EC 4.2.1.20). Catalysed by tryptophan synthase alpha chain: U063_0329; tryptophan synthase beta chain: U063_0328.
* O-Phospho-L-serine <=> L-Cysteine. O-Phospho-L-serine + Hydrogen sulfide <=> L-Cysteine + Orthophosphate (R07274, EC 2.5.1.47). Catalysed by cysteine synthase: U063_0450.
* Thiamine <=> 5-(2-Hydroxyethyl)-4-methylthiazole + 4-Amino-5-hydroxymethyl-2-methylpyrimidine. Thiamine + H2O <=> 4-Amino-5-hydroxymethyl-2-methylpyrimidine + 5-(2-Hydroxyethyl)-4-methylthiazole + H+ (R02133, EC 3.5.99.2). Catalysed by thiaminase (transcriptional activator TenA): U063_0319.
* 4-Amino-5-aminomethyl-2-methylpyrimidine <=> 4-Amino-5-hydroxymethyl-2-methylpyrimidine. 4-Amino-5-aminomethyl-2-methylpyrimidine + H2O <=> 4-Amino-5-hydroxymethyl-2-methylpyrimidine + Ammonia (R09993, EC 3.5.99.2). Catalysed by thiaminase (transcriptional activator TenA): U063_0319.
* dTTP <=> dTMP. dTTP + H2O <=> dTMP + Diphosphate (R11323, EC 3.6.1.-). Catalysed by nucleoside triphosphate pyrophosphatase: U063_0365.
* Thymidine <=> dTMP. dTMP + H2O <=> Thymidine + Orthophosphate (R01569, EC 3.1.3.5). Catalysed by 5'/3'-nucleotidase: U063_0746.
* 7,8-Diaminononanoate <=> 8-Amino-7-(carboxyamino)nonanoate. 7,8-Diaminononanoate + CO2 <=> 8-Amino-7-(carboxyamino)nonanoate (R12933, EC 6.3.3.3). Catalysed by dethiobiotin synthetase: U063_0030.
* Biotin <=> Biotinyl-5'-AMP. ATP + Biotin <=> Diphosphate + Biotinyl-5'-AMP (R01074, EC 6.3.4.15). Catalysed by BirA family transcriptional regulator, biotin operon repressor / biotin---[acetyl-CoA-carboxylase] ligase: U063_1456.
* Biotinyl-5'-AMP <=> Holo-[carboxylase]. Biotinyl-5'-AMP + Apo-[carboxylase] <=> AMP + Holo-[carboxylase] (R05145, EC 6.3.4.15). Catalysed by BirA family transcriptional regulator, biotin operon repressor / biotin---[acetyl-CoA-carboxylase] ligase: U063_1456.
* Urea <=> HCO3-. Urea + 2 H2O <=> HCO3- + 2 Ammonia (R13420, EC 3.5.1.5). Catalysed by urease subunit alpha: U063_0415; urease subunit gamma/beta: U063_0416.
* HCO3- <=> CO2. HCO3- + H+ <=> CO2 + H2O (R10092, EC 4.2.1.1). Catalysed by carbonic anhydrase: U063_0004; carbonic anhydrase: U063_0165.
* Reduced FMN <=> Prenylated FMNH2. Dimethylallyl phosphate + Reduced FMN <=> Prenylated FMNH2 + Orthophosphate (R11225, EC 2.5.1.129). Catalysed by flavin prenyltransferase: U063_1498.
* Trimethylamine <=> Trimethylamine N-oxide. Trimethylamine + 2 Ferricytochrome c + H2O <=> Trimethylamine N-oxide + 2 Ferrocytochrome c + 2 H+ (R02560, EC 1.7.2.3). Catalysed by trimethylamine-N-oxide reductase (cytochrome c): U063_1359.
* Molybdoenzyme molybdenum cofactor <=> Guanylyl molybdenum cofactor. Molybdoenzyme molybdenum cofactor + GTP <=> Guanylyl molybdenum cofactor + Diphosphate (R11581, EC 2.7.7.77). Catalysed by molybdenum cofactor guanylyltransferase: U063_1074.
* Propanoate <=> Propanoyl-CoA. ATP + Propanoate + CoA <=> AMP + Diphosphate + Propanoyl-CoA (R00925, EC 6.2.1.1). Catalysed by acetyl-CoA synthetase: U063_1249.
* Propanoate <=> Propanoyl phosphate. ATP + Propanoate <=> ADP + Propanoyl phosphate (R01353, EC 2.7.2.1). Catalysed by acetate kinase: U063_0773.
* Agmatine <=> N-Carbamoylputrescine. Agmatine + H2O <=> N-Carbamoylputrescine + Ammonia (R01416, EC 3.5.3.12). Catalysed by agmatine deiminase: U063_0049, U063_0106.
* N-Carbamoylputrescine <=> Putrescine. N-Carbamoylputrescine + H2O <=> Putrescine + CO2 + Ammonia (R01152, EC 3.5.1.53). Catalysed by N-carbamoylputrescine amidase: U063_1062.
* Agmatine <=> N1-[(S)-3-amino-3-carboxypropyl]agmatine. N1-[(S)-3-amino-3-carboxypropyl]agmatine + NADP+ + H2O <=> Agmatine + L-Aspartate 4-semialdehyde + NADPH + H+ (R13291, EC 1.5.1.55). Catalysed by carboxyaminopropylagmatine dehydrogenase: U063_1528.
* N1-[(S)-3-amino-3-carboxypropyl]agmatine <=> N1-(3-Aminopropyl)agmatine. N1-[(S)-3-amino-3-carboxypropyl]agmatine <=> N1-(3-Aminopropyl)agmatine + CO2 (R13284, EC 4.1.1.127). Catalysed by carboxyaminopropylagmatine decarboxylase: U063_0023.
* L-Glutamate 5-semialdehyde <=> L-Glutamate. L-Glutamate 5-semialdehyde + NAD+ + H2O <=> L-Glutamate + NADH + H+ (R00245, EC 1.2.1.88). Catalysed by RHH-type transcriptional regulator, proline utilization regulon repressor / proline dehydrogenase / delta 1-pyrroline-5-carboxylate dehydrogenase: U063_0396.
* sn-Glycerol 3-phosphate <=> Glycerone phosphate. sn-Glycerol 3-phosphate + NAD+ <=> Glycerone phosphate + NADH + H+ (R00842, EC 1.1.1.94). Catalysed by glycerol-3-phosphate dehydrogenase (NAD(P)+): U063_0711.
* sn-Glycerol 3-phosphate <=> Glycerone phosphate. sn-Glycerol 3-phosphate + NADP+ <=> Glycerone phosphate + NADPH + H+ (R00844, EC 1.1.1.94). Catalysed by glycerol-3-phosphate dehydrogenase (NAD(P)+): U063_0711.
* sn-Glycerol 3-phosphate <=> 1-Acyl-sn-glycerol 3-phosphate. Acyl phosphate + sn-Glycerol 3-phosphate <=> 1-Acyl-sn-glycerol 3-phosphate + Orthophosphate (R12241, EC 2.3.1.275). Catalysed by acyl phosphate:glycerol-3-phosphate acyltransferase: U063_1530.
* 1-Organyl-2-lyso-sn-glycero-3-phosphocholine <=> 1-Radyl-2-acyl-sn-glycero-3-phosphocholine. 1-Radyl-2-acyl-sn-glycero-3-phosphocholine + H2O <=> 1-Organyl-2-lyso-sn-glycero-3-phosphocholine + Carboxylate (R07387, EC 3.1.1.4). Catalysed by phospholipase A1/A2: U063_0807.
* 1,2-Diacyl-sn-glycerol <=> Phosphatidate. ATP + 1,2-Diacyl-sn-glycerol <=> ADP + Phosphatidate (R02240, EC 2.7.1.107). Catalysed by diacylglycerol kinase (ATP): U063_1004.
* CDP-diacylglycerol <=> Phosphatidylglycerophosphate. CDP-diacylglycerol + sn-Glycerol 3-phosphate <=> CMP + Phosphatidylglycerophosphate (R01801, EC 2.7.8.5). Catalysed by CDP-diacylglycerol---glycerol-3-phosphate 3-phosphatidyltransferase: U063_1221.
* Phosphatidylglycerophosphate <=> Phosphatidylglycerol. Phosphatidylglycerophosphate + H2O <=> Phosphatidylglycerol + Orthophosphate (R02029, EC 3.1.3.27). Catalysed by phosphatidylglycerophosphatase A: U063_1041.
* D-Glucose 6-phosphate <=> D-Glucose. ATP + D-Glucose <=> ADP + D-Glucose 6-phosphate (R00299, EC 2.7.1.2). Catalysed by glucokinase: U063_1419.
* D-Glucose 6-phosphate <=> D-Fructose 6-phosphate (R00771, EC 5.3.1.9). Catalysed by glucose-6-phosphate isomerase: U063_0185.
* Glutathione <=> Cys-Gly. Glutathione + H2O <=> Cys-Gly + L-Glutamate (R00494, EC 3.4.19.13). Catalysed by gamma-glutamyltranspeptidase / glutathione hydrolase: U063_1434.
* Cys-Gly <=> Glycine + L-Cysteine. Cys-Gly + H2O <=> L-Cysteine + Glycine (R00899, EC 3.4.11.1). Catalysed by leucyl aminopeptidase: U063_0875.
* Glutathione <=> (5-L-Glutamyl)-L-amino acid. Glutathione + L-Amino acid <=> Cys-Gly + (5-L-Glutamyl)-L-amino acid (R01262, EC 2.3.2.2). Catalysed by gamma-glutamyltranspeptidase / glutathione hydrolase: U063_1434.
* R-S-Glutathione <=> R-S-Cysteinylglycine. R-S-Glutathione + H2O <=> R-S-Cysteinylglycine + L-Glutamate (R03916, EC 2.3.2.2). Catalysed by gamma-glutamyltranspeptidase / glutathione hydrolase: U063_1434.
* R-S-Cysteinylglycine <=> S-Substituted L-cysteine. R-S-Cysteinylglycine + H2O <=> S-Substituted L-cysteine + Glycine (R04951, EC 3.4.11.1). Catalysed by leucyl aminopeptidase: U063_0875.
* L-Fuculose 1-phosphate <=> Glycerone phosphate. L-Fuculose 1-phosphate <=> Glycerone phosphate + (S)-Lactaldehyde (R02262, EC 4.1.2.17). Catalysed by L-fuculose-phosphate aldolase: U063_0455.
* Nitroalkane <=> Nitrite. Ethylnitronate + Oxygen + Reduced FMN <=> Acetaldehyde + Nitrite + FMN + H2O (R00025, EC 1.13.12.16). Catalysed by nitronate monooxygenase: U063_1078.
* 4-Hydroxy-2-oxoglutarate <=> Glyoxylate. 4-Hydroxy-2-oxoglutarate <=> Pyruvate + Glyoxylate (R00470, EC 4.1.3.42). Catalysed by 2-dehydro-3-deoxyphosphogluconate aldolase / (4S)-4-hydroxy-2-oxoglutarate aldolase: U063_1415.
* L-Asparagine <=> L-Aspartate. L-Asparagine + H2O <=> L-Aspartate + Ammonia (R00485, EC 3.5.1.1). Catalysed by L-asparaginase: U063_1027.
* ITP <=> IDP. ATP + IDP <=> ADP + ITP (R00722, EC 2.7.4.6). Catalysed by nucleoside-diphosphate kinase: U063_0538.
* Ethanol <=> Acetaldehyde. Ethanol + NADP+ <=> Acetaldehyde + NADPH + H+ (R00746, EC 1.1.1.2). Catalysed by alcohol dehydrogenase (NADP+): U063_1420.
* Acyl-[acyl-carrier protein] <=> trans-2,3-Dehydroacyl-[acyl-carrier protein]. Acyl-[acyl-carrier protein] + NADP+ <=> trans-2,3-Dehydroacyl-[acyl-carrier protein] + NADPH + H+ (R01404, EC 1.3.1.10). Catalysed by enoyl-[acyl-carrier protein] reductase I: U063_0535.
* Deoxycytidine <=> dCMP. dCMP + H2O <=> Deoxycytidine + Orthophosphate (R01664, EC 3.1.3.5). Catalysed by 5'/3'-nucleotidase: U063_0746.
* (R)-S-Lactoylglutathione <=> (R)-Lactate. (R)-S-Lactoylglutathione + H2O <=> Glutathione + (R)-Lactate (R01736, EC 3.1.2.6). Catalysed by hydroxyacylglutathione hydrolase: U063_1117.
* Arachidonate <=> Phosphatidylcholine. Phosphatidylcholine + H2O <=> 1-Acyl-sn-glycero-3-phosphocholine + Arachidonate (R01317, EC 3.1.1.4). Catalysed by phospholipase A1/A2: U063_0807.
* Nicotinamide-beta-riboside <=> Nicotinamide. Nicotinamide-beta-riboside + Orthophosphate <=> Nicotinamide + alpha-D-Ribose 1-phosphate (R02294, EC 2.4.2.1). Catalysed by purine-nucleoside phosphorylase: U063_0174.
* Nicotinamide-beta-riboside <=> Nicotinamide D-ribonucleotide. Nicotinamide D-ribonucleotide + H2O <=> Nicotinamide-beta-riboside + Orthophosphate (R02323, EC 3.1.3.5). Catalysed by 5'/3'-nucleotidase: U063_0746.
* Nicotinamide D-ribonucleotide <=> NAD+. ATP + Nicotinamide D-ribonucleotide <=> Diphosphate + NAD+ (R00137, EC 2.7.7.18). Catalysed by nicotinate-nucleotide adenylyltransferase: U063_0272.
* Deoxyuridine <=> dUMP. dUMP + H2O <=> Deoxyuridine + Orthophosphate (R02102, EC 3.1.3.5). Catalysed by 5'/3'-nucleotidase: U063_0746.
* Deoxyuridine <=> Uracil. Deoxyuridine + Orthophosphate <=> Uracil + 2-Deoxy-D-ribose 1-phosphate (R02484, EC 2.4.2.1). Catalysed by purine-nucleoside phosphorylase: U063_0174.
* beta-D-Fructose 6-phosphate <=> alpha-D-Glucose 6-phosphate. alpha-D-Glucose 6-phosphate <=> beta-D-Fructose 6-phosphate (R02740, EC 5.3.1.9). Catalysed by glucose-6-phosphate isomerase: U063_0185.
* 2-Deoxy-D-ribose 1-phosphate <=> 2-Deoxy-D-ribose 5-phosphate (R02749, EC 5.4.2.7). Catalysed by phosphopentomutase: U063_0173.
* 3-Oxoacyl-[acyl-carrier protein] <=> (3R)-3-Hydroxyacyl-[acyl-carrier protein]. (3R)-3-Hydroxyacyl-[acyl-carrier protein] + NADP+ <=> 3-Oxoacyl-[acyl-carrier protein] + NADPH + H+ (R02767, EC 1.1.1.100). Catalysed by 3-oxoacyl-[acyl-carrier protein] reductase: U063_0867.
* (3R)-3-Hydroxyacyl-[acyl-carrier protein] <=> trans-2,3-Dehydroacyl-[acyl-carrier protein]. (3R)-3-Hydroxyacyl-[acyl-carrier protein] <=> trans-2,3-Dehydroacyl-[acyl-carrier protein] + H2O (R10208, EC 4.2.1.59). Catalysed by 3-hydroxyacyl-[acyl-carrier-protein] dehydratase: U063_0081.
* UDP-N-acetylmuramoyl-L-alanine <=> UDP-N-acetylmuramoyl-L-alanyl-D-glutamate. ATP + UDP-N-acetylmuramoyl-L-alanine + D-Glutamate <=> ADP + Orthophosphate + UDP-N-acetylmuramoyl-L-alanyl-D-glutamate (R02783, EC 6.3.2.9). Catalysed by UDP-N-acetylmuramoylalanine--D-glutamate ligase: U063_0802.
* UDP-N-acetylmuramoyl-L-alanyl-gamma-D-glutamyl-L-lysine <=> UDPMurNAc(oyl-L-Ala-D-gamma-Glu-L-Lys-D-Ala-D-Ala). ATP + UDP-N-acetylmuramoyl-L-alanyl-gamma-D-glutamyl-L-lysine + D-Alanyl-D-alanine <=> ADP + Orthophosphate + UDPMurNAc(oyl-L-Ala-D-gamma-Glu-L-Lys-D-Ala-D-Ala) (R04573, EC 6.3.2.10). Catalysed by UDP-N-acetylmuramoyl-tripeptide--D-alanyl-D-alanine ligase: U063_1044.
* UDPMurNAc(oyl-L-Ala-D-gamma-Glu-L-Lys-D-Ala-D-Ala) <=> MurAc(oyl-L-Ala-D-gamma-Glu-L-Lys-D-Ala-D-Ala)-diphospho-undecaprenol. UDPMurNAc(oyl-L-Ala-D-gamma-Glu-L-Lys-D-Ala-D-Ala) + di-trans,poly-cis-Undecaprenyl phosphate <=> UMP + MurAc(oyl-L-Ala-D-gamma-Glu-L-Lys-D-Ala-D-Ala)-diphospho-undecaprenol (R05629, EC 2.7.8.13). Catalysed by phospho-N-acetylmuramoyl-pentapeptide-transferase: U063_0801.
* MurAc(oyl-L-Ala-D-gamma-Glu-L-Lys-D-Ala-D-Ala)-diphospho-undecaprenol <=> Undecaprenyl-diphospho-N-acetylmuramoyl-(N-acetylglucosamine)-L-alanyl-gamma-D-glutamyl-L-lysyl-D-alanyl-D-alanine. MurAc(oyl-L-Ala-D-gamma-Glu-L-Lys-D-Ala-D-Ala)-diphospho-undecaprenol + UDP-N-acetyl-alpha-D-glucosamine <=> Undecaprenyl-diphospho-N-acetylmuramoyl-(N-acetylglucosamine)-L-alanyl-gamma-D-glutamyl-L-lysyl-D-alanyl-D-alanine + UDP (R05662, EC 2.4.1.227). Catalysed by UDP-N-acetylglucosamine--N-acetylmuramyl-(pentapeptide) pyrophosphoryl-undecaprenol N-acetylglucosamine transferase: U063_0196.
* Pantetheine <=> Pantetheine 4'-phosphate. ATP + Pantetheine <=> ADP + Pantetheine 4'-phosphate (R02971, EC 2.7.1.33). Catalysed by type III pantothenate kinase: U063_1165.
* UDP-N-acetylmuramoyl-L-alanine <=> UDP-N-acetylmuramate. ATP + UDP-N-acetylmuramate + L-Alanine <=> ADP + Orthophosphate + UDP-N-acetylmuramoyl-L-alanine (R03193, EC 6.3.2.8). Catalysed by UDP-N-acetylmuramate--alanine ligase: U063_0927.
* 2',3'-Cyclic AMP <=> 3'-AMP. 2',3'-Cyclic AMP + H2O <=> 3'-AMP (R03537, EC 3.1.4.16). Catalysed by 2',3'-cyclic-nucleotide 2'-phosphodiesterase / 3'-nucleotidase: U063_0447.
* 3'-AMP <=> Adenosine. 3'-AMP + H2O <=> Adenosine + Orthophosphate (R01562, EC 3.1.3.6). Catalysed by 2',3'-cyclic-nucleotide 2'-phosphodiesterase / 3'-nucleotidase: U063_0447; 5'/3'-nucleotidase: U063_0746.
* 2',3'-Cyclic UMP <=> 3'-UMP. 2',3'-Cyclic UMP + H2O <=> 3'-UMP (R03538, EC 3.1.4.16). Catalysed by 2',3'-cyclic-nucleotide 2'-phosphodiesterase / 3'-nucleotidase: U063_0447.
* 3'-UMP <=> Uridine. 3'-UMP + H2O <=> Uridine + Orthophosphate (R01877, EC 3.1.3.6). Catalysed by 2',3'-cyclic-nucleotide 2'-phosphodiesterase / 3'-nucleotidase: U063_0447; 5'/3'-nucleotidase: U063_0746.
* Carbamate <=> Carbamoyl phosphate. ATP + Carbamate <=> ADP + Carbamoyl phosphate (R01395, EC 6.3.5.5). Catalysed by carbamoyl-phosphate synthase large subunit: U063_0757; carbamoyl-phosphate synthase small subunit: U063_0110.
* D-Allose 6-phosphate <=> D-Allulose 6-phosphate (R09030, EC 5.3.1.6). Catalysed by ribose 5-phosphate isomerase B: U063_0879.
* Selenophosphoric acid <=> L-Selenocysteinyl-tRNA(Sec). L-Seryl-tRNA(Sec) + Selenophosphoric acid <=> L-Selenocysteinyl-tRNA(Sec) + Orthophosphate (R08219, EC 2.9.1.1). Catalysed by L-seryl-tRNA(Ser) seleniumtransferase: U063_1534.
* Linoleate <=> Phosphatidylcholine. Phosphatidylcholine + H2O <=> 1-Acyl-sn-glycero-3-phosphocholine + Linoleate (R07064, EC 3.1.1.4). Catalysed by phospholipase A1/A2: U063_0807.
* Glutaminyl-tRNA <=> L-Glutamyl-tRNA(Gln). Glutaminyl-tRNA + L-Glutamate + Orthophosphate + ADP <=> L-Glutamyl-tRNA(Gln) + L-Glutamine + ATP + H2O (R03905, EC 6.3.5.7). Catalysed by aspartyl-tRNA(Asn)/glutamyl-tRNA(Gln) amidotransferase subunit A: U063_1134; aspartyl-tRNA(Asn)/glutamyl-tRNA(Gln) amidotransferase subunit B: U063_0962; aspartyl-tRNA(Asn)/glutamyl-tRNA(Gln) amidotransferase subunit C: U063_0698.
* 2',3'-Cyclic CMP <=> 3'-CMP. 2',3'-Cyclic CMP + H2O <=> 3'-CMP (R03929, EC 3.1.4.16). Catalysed by 2',3'-cyclic-nucleotide 2'-phosphodiesterase / 3'-nucleotidase: U063_0447.
* 3'-CMP <=> Cytidine. 3'-CMP + H2O <=> Cytidine + Orthophosphate (R02370, EC 3.1.3.6). Catalysed by 2',3'-cyclic-nucleotide 2'-phosphodiesterase / 3'-nucleotidase: U063_0447; 5'/3'-nucleotidase: U063_0746.
* L-Selenocystathionine <=> Selenohomocysteine. L-Selenocystathionine + H2O <=> Selenohomocysteine + Ammonia + Pyruvate (R04941, EC 4.4.1.13). Catalysed by cysteine-S-conjugate beta-lyase: U063_0449.
* L-Selenomethionine <=> Selenomethionyl-tRNA(Met). ATP + L-Selenomethionine + tRNA(Met) <=> AMP + Diphosphate + Selenomethionyl-tRNA(Met) (R04773, EC 6.1.1.10). Catalysed by methionyl-tRNA synthetase: U063_1349.
* 2',3'-Cyclic GMP <=> Guanosine 3'-phosphate. 2',3'-Cyclic GMP + H2O <=> Guanosine 3'-phosphate (R05135, EC 3.1.4.16). Catalysed by 2',3'-cyclic-nucleotide 2'-phosphodiesterase / 3'-nucleotidase: U063_0447.
* Guanosine 3'-phosphate <=> Guanosine. Guanosine 3'-phosphate + H2O <=> Guanosine + Orthophosphate (R02148, EC 3.1.3.6). Catalysed by 2',3'-cyclic-nucleotide 2'-phosphodiesterase / 3'-nucleotidase: U063_0447; 5'/3'-nucleotidase: U063_0746.
* 1-(1-Alkenyl)-sn-glycero-3-phosphoethanolamine <=> O-1-Alk-1-enyl-2-acyl-sn-glycero-3-phosphoethanolamine. O-1-Alk-1-enyl-2-acyl-sn-glycero-3-phosphoethanolamine + H2O <=> 1-(1-Alkenyl)-sn-glycero-3-phosphoethanolamine + Carboxylate (R07379, EC 3.1.1.4). Catalysed by phospholipase A1/A2: U063_0807.
* L-Allothreonine <=> L-2-Amino-3-oxobutanoic acid. L-Allothreonine + NADP+ <=> L-2-Amino-3-oxobutanoic acid + NADPH + H+ (R10851, EC 1.1.1.381). Catalysed by 3-hydroxy acid dehydrogenase / malonic semialdehyde reductase: U063_1413.
* (S)-2-Aminobutanoate <=> 2-Oxobutanoate. (S)-2-Aminobutanoate + 2-Oxoglutarate <=> 2-Oxobutanoate + L-Glutamate (R10991, EC 2.6.1.42). Catalysed by branched-chain amino acid aminotransferase: U063_1490.
* H. pylori KDO2-lipid IVA <=> Stearoyl-KDO2-lipid IVA. Octadecanoyl-[acyl-carrier protein] + H. pylori KDO2-lipid IVA <=> Stearoyl-KDO2-lipid IVA + Acyl-carrier protein (R12193, EC 2.3.1.-). Catalysed by Kdo2-lipid IVA lauroyltransferase/acyltransferase: U063_0620.
* Stearoyl-KDO2-lipid IVA <=> H. pylori KDO2-lipid A. Tetradecanoyl-[acp] + Stearoyl-KDO2-lipid IVA <=> H. pylori KDO2-lipid A + Acyl-carrier protein (R12194, EC 2.3.1.-). Catalysed by Kdo2-lipid IVA 3' secondary acyltransferase: U063_0610.
* Acyl-[acyl-carrier protein] <=> Acyl phosphate. Acyl-[acyl-carrier protein] + Orthophosphate <=> Acyl phosphate + Acyl-carrier protein (R12240, EC 2.3.1.274). Catalysed by phosphate acyltransferase: U063_0541.
* Acyl-[acyl-carrier protein] + Malonyl-[acyl-carrier protein] <=> 3-Oxoacyl-[acyl-carrier protein] + CO2 + Acyl-carrier protein (R02768, EC 2.3.1.179). Catalysed by 3-oxoacyl-[acyl-carrier-protein] synthase II: U063_0865.

## Other genes on the map
* U063_0483: Cytochrome c oxidase subunit CcoN [K00404; EC 7.1.1.9]
* U063_0484: Cytochrome c oxidase subunit CcoO [K00405]
* U063_0486: Cytochrome c oxidase subunit CcoP [K00406]
* U063_0485: Cytochrome c oxidase subunit CcoQ [K00407]
* U063_1590: Ubiquinol-cytochrome C reductase iron-sulfur subunit [K00411; EC 7.1.1.8]
* U063_1591: Ubiquinol--cytochrome c reductase cytochrome B subunit [K00412]
* U063_1592: ubiquinol cytochrome C oxidoreductase cytochrome C1 subunit [K00413]
* U063_1132: ATP synthase A chain [K02108]
* U063_1452: ATP synthase B chain [K02109]
* U063_1453: ATP synthase B' chain [K02109]
* U063_0133: ATP synthase C chain [K02110]
* U063_1450: ATP synthase alpha chain [K02111; EC 7.1.2.2, 7.2.2.1]
* U063_1448: ATP synthase beta chain [K02112; EC 7.1.2.2, 7.2.2.1]
* U063_1451: ATP synthase delta chain [K02113]
* U063_1447: ATP synthase epsilon chain [K02114]
* U063_1449: ATP synthase gamma chain [K02115]
* U063_0619: Lipopolysaccharide heptosyltransferase I [K02841; EC 2.4.99.23]
* U063_0160: ADP-heptose--lipooligosaccharide heptosyltransferase II [K02843; EC 2.4.99.24]
* U063_1243: O-antigen ligase [K02847; EC 2.4.99.26]
* U063_0103: lipopolysaccharide 1,2-glucosyltransferase [K03279; EC 2.4.1.58]
* U063_0498: lipopolysaccharide 1,2-glucosyltransferase [K03279; EC 2.4.1.58]
* U063_1595: Cell division protein FtsI [K03587; EC 3.4.16.4]
* U063_0903: Multimodular transpeptidase-transglycosylase [K05366; EC 2.4.99.28, 3.4.16.4]
* U063_1604: Cell division protein FtsI [K05515; EC 3.4.16.4]
* U063_0120: Cytochrome C553 [K08738]

## Modules complete in this genome
* Cysteine biosynthesis, serine => cysteine (M00021)
* Shikimate pathway, phosphoenolpyruvate + erythrose-4P => chorismate (M00022)
* Tryptophan biosynthesis, chorismate => tryptophan (M00023)
* Adenine ribonucleotide biosynthesis, IMP => ADP,ATP (M00049)
* Guanine ribonucleotide biosynthesis, IMP => GDP,GTP (M00050)
* Pyrimidine ribonucleotide biosynthesis, UMP => UDP/UTP,CDP/CTP (M00052)
* Cytochrome c oxidase, cbb3-type (M00156)
* Deoxyribonucleotide biosynthesis, ADP/GDP/CDP/UDP => dATP/dGTP/dCTP/dUTP (M00053)
* CMP-KDO biosynthesis, ribulose-5P => CMP-KDO (M00063)
* ADP-LDmanHep biosynthesis, sedoheptulose-7P => ADP-LDmanHep (M00064)
* NADH:quinone oxidoreductase, prokaryotes (M00144)
* Citrate cycle, first carbon oxidation, oxaloacetate => 2-oxoglutarate (M00010)
* PRPP biosynthesis, ribose-5P => PRPP (M00005)
* Pentose phosphate pathway, non-oxidative phase, fructose-6P => ribose-5P (M00007)
* Entner-Doudoroff pathway, glucose-6P => glyceraldehyde-3P + pyruvate (M00008)
* Threonine biosynthesis, aspartate => homoserine => threonine (M00018)
* Coenzyme A biosynthesis, pantothenate => CoA (M00120)
* Heme biosynthesis, plants and bacteria, glutamate => heme (M00121)
* Biotin biosynthesis, pimeloyl-ACP/CoA => biotin (M00123)
* Cytochrome bc1 complex respiratory unit (M00151)
* UDP-Glc biosynthesis, Glc => UDP-Glc (M00549)
* F-type ATPase, prokaryotes and chloroplasts (M00157)
* Phosphate acetyltransferase-acetate kinase pathway, acetyl-CoA => acetate (M00579)
* Fatty acid biosynthesis, initiation (M00082)
* Fatty acid biosynthesis, elongation (M00083)
* Pyruvate oxidation, pyruvate => acetyl-CoA (M00307)
* Phosphatidylethanolamine (PE) biosynthesis, PA => PS => PE (M00093)
* KDO2-lipid A biosynthesis, Raetz pathway, non-LpxL-LpxM type (M00866)
* KDO2-lipid A modification pathway (M00867)
* Molybdenum cofactor biosynthesis, GTP => molybdenum cofactor (M00880)
* Menaquinone biosynthesis, modified futalosine pathway (M00931)
* Pyrimidine deoxyribonucleotide biosynthesis, UDP => dTTP (M00938)
* Proline degradation, proline => glutamate (M00970)
* UDP-GlcNAc biosynthesis, prokaryotes, Fru-6P => UDP-GlcNAc (M00909)
* Thiamine salvage pathway, HMP/HET => TMP (M00899)
* UDP-MurNAc biosynthesis, Fru-6P => UDP-MurNAc (M00995)
* GDP-L-Fuc biosynthesis, GDP-Man => GDP-L-Fuc (M01016)
* PreQ1 biosynthesis, GTP => 7-Aminomethyl-7-deazaguanine (M00988)
* CMP-Pse5Ac7Ac biosynthesis, UDP-GlcNAc => CMP-Pse5Ac7Ac (M01007)

## Related pathways
* Glycolysis / Gluconeogenesis; Citrate cycle (TCA cycle); Pentose phosphate pathway; Pentose and glucuronate interconversions; Fructose and mannose metabolism; Galactose metabolism; Fatty acid biosynthesis; Fatty acid degradation; Secondary bile acid biosynthesis; Ubiquinone and other terpenoid-quinone biosynthesis; Oxidative phosphorylation; Arginine biosynthesis; Purine metabolism; Pyrimidine metabolism; Alanine, aspartate and glutamate metabolism; Glycine, serine and threonine metabolism; Monobactam biosynthesis; Cysteine and methionine metabolism; Valine, leucine and isoleucine degradation; Valine, leucine and isoleucine biosynthesis; Lysine biosynthesis; Arginine and proline metabolism; Phenylalanine metabolism; Benzoate degradation; Tryptophan metabolism; Phenylalanine, tyrosine and tryptophan biosynthesis; Novobiocin biosynthesis; beta-Alanine metabolism; Taurine and hypotaurine metabolism; Selenocompound metabolism; Cyanoamino acid metabolism; D-Amino acid metabolism; Glutathione metabolism; Starch and sucrose metabolism; Amino sugar and nucleotide sugar metabolism; Streptomycin biosynthesis; Lipopolysaccharide biosynthesis; O-Antigen nucleotide sugar biosynthesis; Exopolysaccharide biosynthesis; Peptidoglycan biosynthesis; Teichoic acid biosynthesis; Glycerolipid metabolism; Glycerophospholipid metabolism; Ether lipid metabolism; alpha-Linolenic acid metabolism; Pyruvate metabolism; Aminobenzoate degradation; Glyoxylate and dicarboxylate metabolism; Propanoate metabolism; Styrene degradation; Butanoate metabolism; One carbon pool by folate; Methane metabolism; Carbon fixation by Calvin cycle; Other carbon fixation pathways; Thiamine metabolism; Riboflavin metabolism; Vitamin B6 metabolism; Nicotinate and nicotinamide metabolism; Pantothenate and CoA biosynthesis; Biotin metabolism; Folate biosynthesis; Porphyrin metabolism; Terpenoid backbone biosynthesis; Nitrogen metabolism; Sulfur metabolism; Biosynthesis of various plant secondary metabolites
